One subsystem of blankName (saracardoso/Metabolic_Models), a genome-scale metabolic model of Homo sapiens: 10 reactions and 4 genes.

1. MAR03960, EC 1.15.1.1
   2 H+ + 2 O2- => H2O2 + O2  (cytosol)
   Genes: SOD3 or SOD2 or SOD1
   Evidence: PMID 17603022, 6240978, 7876265

2. MAR03980, EC 1.11.1.6
   2 H2O2 => 2 H2O + O2  (cytosol)
   Genes: CAT
   Evidence: PMID 12054464, 1657986

3. MAR03982, EC 1.11.1.6
   2 H2O2 => 2 H2O + O2  (mitochondria)
   Genes: CAT
   Evidence: PMID 12054464, 1657986

4. MAR04767, EC 2.4.1.95
   bilirubin + bilirubin-bisglucuronoside => 2 bilirubin-monoglucuronoside  (endoplasmic reticulum)

5. MAR06608
   hydroxide => hydroxyl radical  (cytosol) Closed in the default model.

6. MAR08409, EC 1.15.1.1
   2 H+ + 2 O2- => H2O2 + O2  (extracellular)
   Genes: SOD3

7. MAR08410, EC 1.15.1.1
   2 H+ + 2 O2- => H2O2 + O2  (mitochondria)
   Genes: SOD2

8. MAR08413, EC 1.15.1.1
   2 H+ + 2 O2- => H2O2 + O2  (nucleus)
   Genes: SOD1

9. MAR08415, EC 1.15.1.1
   2 H+ + 2 O2- => H2O2 + O2  (peroxisome)
   Genes: SOD1

10. Catalase
   2 H2O2 => 2 H2O + O2  (endoplasmic reticulum) Closed in the default model.

Genes: SOD3, SOD2, SOD1, CAT

Subsystem: ROS detoxification